One subsystem of iCN718 strain model 480119.5, a genome-scale metabolic model of Acinetobacter baumannii strain 480119.5: 3 reactions.

1. L asparagine reversible transport via proton symport
   L-Asparagine [extracellular space] + H+ [extracellular space] → L-Asparagine [cytosol] + H+ [cytosol]

2. L-asparagine transport via ABC system
   L-Asparagine [extracellular space] + ATP C10H12N5O13P3 [cytosol] + H2O [cytosol] → ADP C10H12N5O10P2 [cytosol] + L-Asparagine [cytosol] + H+ [cytosol] + Phosphate [cytosol]

3. L-asparagine transport in via sodium symport
   L-Asparagine [extracellular space] + Sodium [extracellular space] → L-Asparagine [cytosol] + Sodium [cytosol]

Subsystem: ASN transport